A KEGG organism pathway
Organism: Borrelia hermsii CC1 (Prokaryotes > Bacteria > Spirochaetota > Borrelia)
Genes are placed on KEGG's reference pathway by orthology. The organism may not use every step.

[Reaction sequence 1]
1) IMP => N6-(1,2-Dicarboxyethyl)-AMP. GTP + IMP + L-Aspartate <=> GDP + Orthophosphate + N6-(1,2-Dicarboxyethyl)-AMP (R01135, EC 6.3.4.4). Catalysed by adenylosuccinate synthase: L283_02070.
2) N6-(1,2-Dicarboxyethyl)-AMP => AMP. N6-(1,2-Dicarboxyethyl)-AMP <=> Fumarate + AMP (R01083, EC 4.3.2.2). Catalysed by adenylosuccinate lyase: L283_02075.
3) AMP <=> ADP. ATP + AMP <=> 2 ADP (R00127, EC 2.7.4.3). Catalysed by adenylate kinase: L283_02030.
4) ADP <=> ATP. ATP + NDP <=> ADP + Nucleoside triphosphate (R00331, EC 2.7.4.6). Catalysed by nucleoside-diphosphate kinase: L283_02315.

[Further reactions]
- 1-(5'-Phosphoribosyl)-5-amino-4-(N-succinocarboxamide)-imidazole <=> 1-(5'-Phosphoribosyl)-5-amino-4-imidazolecarboxamide. 1-(5'-Phosphoribosyl)-5-amino-4-(N-succinocarboxamide)-imidazole <=> Fumarate + 1-(5'-Phosphoribosyl)-5-amino-4-imidazolecarboxamide (R04559, EC 4.3.2.2). Catalysed by adenylosuccinate lyase: L283_02075.
- Adenosine => Inosine. Adenosine + H2O <=> Inosine + Ammonia (R01560, EC 3.5.4.4). Catalysed by purine-nucleoside/S-methyl-5'-thioadenosine phosphorylase / adenosine deaminase: L283_02340.
- Inosine <=> Hypoxanthine. Inosine + Orthophosphate <=> Hypoxanthine + alpha-D-Ribose 1-phosphate (R01863, EC 2.4.2.1). Catalysed by purine-nucleoside/S-methyl-5'-thioadenosine phosphorylase / adenosine deaminase: L283_02340.
- GDP <=> GTP. ATP + GDP <=> ADP + GTP (R00330, EC 2.7.4.6). Catalysed by nucleoside-diphosphate kinase: L283_02315.
- Guanosine <=> Guanine. Guanosine + Orthophosphate <=> Guanine + alpha-D-Ribose 1-phosphate (R02147, EC 2.4.2.1). Catalysed by purine-nucleoside/S-methyl-5'-thioadenosine phosphorylase / adenosine deaminase: L283_02340.
- D-Ribose 5-phosphate => 5-Phospho-alpha-D-ribose 1-diphosphate. ATP + D-Ribose 5-phosphate <=> AMP + 5-Phospho-alpha-D-ribose 1-diphosphate (R01049, EC 2.7.6.1). Catalysed by ribose-phosphate pyrophosphokinase: L283_02720.
- 1-(5'-Phosphoribosyl)-5-amino-4-imidazolecarboxamide <=> 5-Amino-4-imidazolecarboxyamide. 1-(5'-Phosphoribosyl)-5-amino-4-imidazolecarboxamide + Diphosphate <=> 5-Amino-4-imidazolecarboxyamide + 5-Phospho-alpha-D-ribose 1-diphosphate (R04378, EC 2.4.2.7). Catalysed by adenine phosphoribosyltransferase: L283_03920.
- Hypoxanthine => IMP. IMP + Diphosphate <=> Hypoxanthine + 5-Phospho-alpha-D-ribose 1-diphosphate (R01132, EC 2.4.2.8). Catalysed by hypoxanthine phosphoribosyltransferase: L283_02065.
- dAMP <=> dADP. ATP + dAMP <=> ADP + dADP (R01547, EC 2.7.4.3). Catalysed by adenylate kinase: L283_02030.
- dADP <=> dATP. ATP + dADP <=> ADP + dATP (R01137, EC 2.7.4.6). Catalysed by nucleoside-diphosphate kinase: L283_02315.
- AMP <=> Adenine. AMP + Diphosphate <=> Adenine + 5-Phospho-alpha-D-ribose 1-diphosphate (R00190, EC 2.4.2.7). Catalysed by adenine phosphoribosyltransferase: L283_03920.
- Adenosine <=> Adenine. Adenosine + Orthophosphate <=> Adenine + alpha-D-Ribose 1-phosphate (R01561, EC 2.4.2.1). Catalysed by purine-nucleoside/S-methyl-5'-thioadenosine phosphorylase / adenosine deaminase: L283_02340.
- Xanthine => Xanthosine 5'-phosphate. Xanthosine 5'-phosphate + Diphosphate <=> Xanthine + 5-Phospho-alpha-D-ribose 1-diphosphate (R02142, EC 2.4.2.8). Catalysed by hypoxanthine phosphoribosyltransferase: L283_02065.
- Carbamoyl phosphate => HCO3- + Ammonia. ATP + Ammonia + HCO3- <=> ADP + Carbamoyl phosphate + H2O (R00150, EC 2.7.2.2). Catalysed by carbamate kinase: L283_04270.
- ATP => 3',5'-Cyclic AMP. ATP <=> 3',5'-Cyclic AMP + Diphosphate (R00089, EC 4.6.1.1). Catalysed by adenylate cyclase, class 2: L283_03635.
- Guanine => GMP. GMP + Diphosphate <=> Guanine + 5-Phospho-alpha-D-ribose 1-diphosphate (R01229, EC 2.4.2.8). Catalysed by hypoxanthine phosphoribosyltransferase: L283_02065.
- dGDP <=> dGTP. ATP + dGDP <=> ADP + dGTP (R01857, EC 2.7.4.6). Catalysed by nucleoside-diphosphate kinase: L283_02315.
- dGTP => dGMP. dGTP + H2O <=> dGMP + Diphosphate (R01855, EC 3.6.1.-). Catalysed by XTP/dITP diphosphohydrolase: L283_01210.
- N6-Succino-2-amino-2'-deoxyadenylate => dZMP. N6-Succino-2-amino-2'-deoxyadenylate <=> dZMP + Fumarate (R12851, EC 4.3.2.2). Catalysed by adenylosuccinate lyase: L283_02075.
- dZDP => dZTP. dZDP + ATP <=> dZTP + ADP (R12853, EC 2.7.4.6). Catalysed by nucleoside-diphosphate kinase: L283_02315.
- GTP => Guanosine 3'-diphosphate 5'-triphosphate. ATP + GTP <=> AMP + Guanosine 3'-diphosphate 5'-triphosphate (R00429, EC 2.7.6.5). Catalysed by GTP diphosphokinase / guanosine-3',5'-bis(diphosphate) 3'-diphosphatase: L283_00945.
- Guanosine 3',5'-bis(diphosphate) <=> GDP. Guanosine 3',5'-bis(diphosphate) + H2O <=> GDP + Diphosphate (R00336, EC 3.1.7.2). Catalysed by GTP diphosphokinase / guanosine-3',5'-bis(diphosphate) 3'-diphosphatase: L283_00945.
- GTP => 3',5'-Cyclic GMP. GTP <=> 3',5'-Cyclic GMP + Diphosphate (R00434, EC 4.6.1.1). Catalysed by adenylate cyclase, class 2: L283_03635.
- IDP <=> ITP. ATP + IDP <=> ADP + ITP (R00722, EC 2.7.4.6). Catalysed by nucleoside-diphosphate kinase: L283_02315.
- ITP => IMP. ITP + H2O <=> IMP + Diphosphate (R00720, EC 3.6.1.66). Catalysed by XTP/dITP diphosphohydrolase: L283_01210.
- alpha-D-Ribose 1-phosphate <=> D-Ribose 5-phosphate (R01057, EC 5.4.2.2). Catalysed by phosphoglucomutase: L283_00020.
- XTP => Xanthosine 5'-phosphate. XTP + H2O <=> Xanthosine 5'-phosphate + Diphosphate (R02720, EC 3.6.1.66). Catalysed by XTP/dITP diphosphohydrolase: L283_01210.
- dIDP <=> dITP. ATP + dIDP <=> ADP + dITP (R03530, EC 2.7.4.6). Catalysed by nucleoside-diphosphate kinase: L283_02315.
- dITP => 2'-Deoxyinosine 5'-phosphate. dITP + H2O <=> 2'-Deoxyinosine 5'-phosphate + Diphosphate (R03531, EC 3.6.1.66). Catalysed by XTP/dITP diphosphohydrolase: L283_01210.
- 2',3'-Cyclic AMP => 3'-AMP. 2',3'-Cyclic AMP + H2O <=> 3'-AMP (R03537, EC 3.1.4.16). Catalysed by 2',3'-cyclic-nucleotide 2'-phosphodiesterase: L283_02525.
- 2',3'-Cyclic GMP => Guanosine 3'-phosphate. 2',3'-Cyclic GMP + H2O <=> Guanosine 3'-phosphate (R05135, EC 3.1.4.16). Catalysed by 2',3'-cyclic-nucleotide 2'-phosphodiesterase: L283_02525.

[Compounds on the reference map, across all species]
ATP; ADP; CO2; Ammonia; AMP; GDP; Glycine; DNA; GTP; RNA; Glyoxylate; 3'-Phosphoadenylyl sulfate; Adenosine 3',5'-bisphosphate; Sulfate; L-Glutamine; ITP; Urea; IDP; D-Ribose 5-phosphate; 5-Phospho-alpha-D-ribose 1-diphosphate; IMP; dATP; GMP; Adenine; Carbamoyl phosphate; dADP; Oxalate; Adenosine; Adenylyl sulfate; Guanine; Hypoxanthine; dGTP; HCO3-; Inosine; ADP-ribose; Deoxyguanosine; dAMP; dGDP; dGMP; Urate; Xanthine; Guanosine; Allantoate; Deoxyadenosine; 3',5'-Cyclic AMP; (S)-Ureidoglycolate; alpha-D-Ribose 1-phosphate; Xanthosine 5'-phosphate; XTP; Oxalureate; 3',5'-Cyclic GMP; Guanosine 3',5'-bis(diphosphate); P1,P4-Bis(5'-adenosyl)tetraphosphate; P1,P4-Bis(5'-guanosyl) tetraphosphate; dIDP; dITP; 3'-AMP; Oxamate; Xanthosine; (S)-Ureidoglycine; (R)(-)-Allantoin; (S)-Allantoin; 2',3'-Cyclic AMP; N-Formiminoglycine; 5-Phosphoribosylamine; Aminoimidazole ribotide; Adenosine tetraphosphate; Inosine 5'-tetraphosphate; N6-(1,2-Dicarboxyethyl)-AMP; 5'-Phosphoribosylglycinamide; 5-Amino-4-imidazolecarboxyamide; 5'-Phosphoribosyl-N-formylglycinamide; P1,P4-Bis(5'-xanthosyl) tetraphosphate; Guanosine 3'-diphosphate 5'-triphosphate; 2-(Formamido)-N1-(5'-phosphoribosyl)acetamidine; 1-(5'-Phosphoribosyl)-5-amino-4-imidazolecarboxamide; 1-(5'-Phosphoribosyl)-5-formamido-4-imidazolecarboxamide; 1-(5-Phospho-D-ribosyl)-5-amino-4-imidazolecarboxylate; 1-(5'-Phosphoribosyl)-5-amino-4-(N-succinocarboxamide)-imidazole; 5-Aminoimidazole; Deoxyinosine; Urate-3-ribonucleoside; 5-Ureido-4-imidazole carboxylate; 5-Amino-4-imidazole carboxylate; Acetyl adenylate; Guanosine 3'-phosphate; 2',3'-Cyclic GMP; Imidazolone; 2'-Deoxyinosine 5'-phosphate; P1,P3-Bis(5'-adenosyl) triphosphate; 5'-Benzoylphosphoadenosine; 5'-Butyrylphosphoinosine; 5-Hydroxyisourate; 5-Hydroxy-2-oxo-4-ureido-2,5-dihydro-1H-imidazole-5-carboxylate; 5-Carboxyamino-1-(5-phospho-D-ribosyl)imidazole; N6-Succino-2-amino-2'-deoxyadenylate; dZMP; dZDP; dZTP; 8-Hydroxyadenine; 2,8-Dihydroxyadenine

Name of this pathway: Purine metabolism - Borrelia hermsii CC1
KEGG pathway bhi00230
Class: Metabolism > Nucleotide metabolism

[Modules complete in this genome]
- Adenine ribonucleotide biosynthesis, IMP => ADP,ATP (M00049)
- PRPP biosynthesis, ribose-5P => PRPP (M00005)

[Related pathways]
- Pentose phosphate pathway; Arginine biosynthesis; Alanine, aspartate and glutamate metabolism; Glycine, serine and threonine metabolism; Glyoxylate and dicarboxylate metabolism; Thiamine metabolism
